1496.3126.PATRIC.KEGGprot.bhi (csbl/cdifficile_diet_interactions): Starch and sucrose metabolism
Organism: an organism or community that the file does not name
16 reactions and 35 genes.
The model file names no subsystems; reactions are grouped by the subsystem or pathway that their identifiers have in BiGG, VMH, KEGG or MetaCyc, so a group may be only a fragment of its pathway.
The model names genes by KEGG entries, such as cdf:CD630_21890. These are probably homologs, not this organism's own genes.

reaction | equation | compartment | EC | gene rule | PMID
rxn01967_c: beta-D-Glucose 1-phosphate 1,6-phosphomutase | beta-D-Glucose 1-phosphate <-> beta-D-Glucose 6-phosphate | cytosol | 5.4.2.6 | cdf:CD630_21890 or cbe:Cbei_1772 or cdc:CD196_2925 | -
rxn06403_c: D-Glucoside glucohydrolase | D-Glucoside + H2O <-> D-Glucose + ROH | cytosol | 3.2.1.21 | now:GBF35_11770 or noa:BKM31_32915 | -
rxn33580_c: Cellobiose Glucohydrolase | CELB + H2O <-> 2 beta-D-Glucose | cytosol | 3.2.1.21 | now:GBF35_11770 or noa:BKM31_32915 | -
rxn15604_c: R06212 | Sucrose + Protein N-pros-phosphohistidine <-> 6-Phosphosucrose + Protein histidine | cytosol | 2.7.1.69 | wjo:FOL01_1160 or cdc:CD196_0425 or rum:CK1_30570 or ljh:LJP_1694c | -
rxn30018_c: Beta-Fructofuranosidase | H2O + 6-Phosphosucrose <-> D-glucose-6-phosphate + D-Fructose | cytosol | 3.2.1.26 | bcoh:BC6307_05690 | -
rxn11965_c: rxn11965 | TRHL + Protein N-pros-phosphohistidine <-> Trehalose 6-phosphate + Protein histidine | cytosol | 2.7.1.69 | cdc:CD196_2894 or cpas:Clopa_0496 or cpat:CLPA_c03700 or cdc:CD196_2357 or cdc:CD196_2815 or cdc:CD196_2845 | -
rxn15073_c: Alpha,Alpha-Trehalose-6-Phosphate Phosphoglucohydrolase | H2O + Trehalose 6-phosphate <-> ALPHA-D-GLUCOSE + 6-O-phosphonato-alpha-D-glucopyranose | cytosol | 3.2.1.122 | cdf:CD630_08640 or cdc:CD196_2847 or cdc:CD196_2354 or elp:P12B_c3817 or cdc:CD196_2883 or pdc:CDIF630_01494 | -
rxn15075_c: Maltose-6'-phosphate 6-phosphoglucohydrolase | H2O + maltose-6-phosphate <-> ALPHA-D-GLUCOSE + 6-O-phosphonato-alpha-D-glucopyranose | cytosol | 3.2.1.122 | cdf:CD630_08640 or cdc:CD196_2847 or cdc:CD196_2354 or elp:P12B_c3817 or pdc:CDIF630_01494 | -
rxn15360_c: Alpha,Alpha-Trehalose:Orthophosphate Beta-D-Glucosyltransferase | beta-D-Glucose 1-phosphate + ALPHA-D-GLUCOSE -> Phosphate + TRHL | cytosol | 2.4.1.64 | cdc:CD196_2926 | -
rxn15222_c: Maltose:phosphate 1-beta-D-glucosyltransferase | beta-D-Glucose 1-phosphate + ALPHA-D-GLUCOSE -> Phosphate + Maltose | cytosol | 2.4.1.8 | cdc:CD196_2051 | -
rxn15449_c: Protein-N(pai)-phosphohistidine:sugar N(pai)-phosphotransferase | Maltose + Protein N-pros-phosphohistidine <-> maltose-6-phosphate + Protein histidine | cytosol | 2.7.1.69 | cdc:CD196_2894 or cdf:CD630_25100 or cdf:CD630_30300 or cdc:CD196_2357 or cdc:CD196_1199 or cdc:CD196_2848 or cdc:CD196_2815 or cdc:CD196_2845 | -
rxn32595_c: maltose glucohydrolase | H2O + Maltose <-> 2 ALPHA-D-GLUCOSE | cytosol | 3.2.1.20 | bif:N288_07385 or cdc:CD196_0424 | -
rxn28256_c: R06088 | H2O + Sucrose <-> ALPHA-D-GLUCOSE + FRUCTOSE | cytosol | 3.2.1.20, 3.2.1.26, 3.2.1.48 | bif:N288_07385 or cdc:CD196_0424 or bcoh:BC6307_05690 | -
rxn38344_c: Hexokinase | FRUCTOSE + ATP <-> ADP + H+ + 6-O-phosphonato-beta-D-fructofuranose | cytosol | 2.7.1.1, 2.7.1.4 | cdc:CD196_1726 | -
rxn31426_c: 1,4-alpha-D-Glucan:orthophosphate alpha-D-glucosyltransferase | Amylose + Glucose-1-phosphate <-> Starch + Phosphate | cytosol | 2.4.1.1 | cdc:CD196_0835 or theu:HPC62_18380 | -
rxn19776_c: Adenosine Diphosphate Glucose Pyrophosphorylase | ATP + Glucose-1-phosphate -> ADPglucose + PPi | cytosol | 2.7.7.27 | cdc:CD196_0832 or cdc:CD196_0833 | -